One subsystem of AGORA2 Shigella flexneri 2a strain BS1025, a genome-scale metabolic model of Shigella flexneri 2a strain BS1025, version 2.01: 3 reactions and 2 genes.

reaction | equation | compartment | EC | gene rule | PMID
nitric oxide dioxygenase | NADH + 2 Nitric oxide + 2 O2 => H+ + NAD+ + 2 Nitrate | cytosol | 1.14.12.17 | ABY54_RS12135 | -
nitric oxide dioxygenase | NADPH + 2 Nitric oxide + 2 O2 => H+ + NADP+ + 2 Nitrate | cytosol | 1.14.12.17 | ABY54_RS12135 | -
Ureidoglycolate hydrolase | H2O + 2 H+ + (-)-Ureidoglycolate => CO2 + glyoxylate + 2 Ammonium | cytosol | 3.5.3.19 | ABY54_RS10820 | -

Subsystem: Nitrogen metabolism